Cardiolipin Biosynthesis CL(10:0/16:0/i-16:0/18:0) (SMP0178286)

Organism: Homo sapiens
Category: Metabolic

Summary
Cardiolipin (CL) is an important component of the inner mitochondrial membrane where it constitutes about 20% of the total lipid composition. It is essential for the optimal function of numerous enzymes that are involved in mitochondrial energy metabolism (Wikipedia). Cardiolipin biosynthesis occurs mainly in the mitochondria, but there also exists an alternative synthesis route for CDP-diacylglycerol that takes place in the endoplasmic reticulum. This second route may supplement this pathway. All membrane-localized enzymes are coloured dark green in the image. First, dihydroxyacetone phosphate (or glycerone phosphate) from glycolysis is used by the cytosolic enzyme glycerol-3-phosphate dehydrogenase [NAD(+)] to synthesize sn-glycerol 3-phosphate. Second, the mitochondrial outer membrane enzyme glycerol-3-phosphate acyltransferase esterifies an acyl-group to the sn-1 position of sn-glycerol 3-phosphate to form 1-acyl-sn-glycerol 3-phosphate (lysophosphatidic acid or LPA). Third, the enzyme 1-acyl-sn-glycerol-3-phosphate acyltransferase converts LPA into phosphatidic acid (PA or 1,2-diacyl-sn-glycerol 3-phosphate) by esterifying an acyl-group to the sn-2 position of the glycerol backbone. PA is then transferred to the inner mitochondrial membrane to continue cardiolipin synthesis. Fourth, magnesium-dependent phosphatidate cytidylyltransferase catalyzes the conversion of PA into CDP-diacylglycerol. Fifth, CDP-diacylglycerol--glycerol-3-phosphate 3-phosphatidyltransferase synthesizes phosphatidylglycerophosphate (PGP). Sixth, phosphatidylglycerophosphatase and protein-tyrosine phosphatase dephosphorylates PGP to form phosphatidylglycerol (PG). Last, cardiolipin synthase catalyzes the synthesis of cardiolipin by transferring a phosphatidyl group from a second CDP-diacylglycerol to PG. It requires a divalent metal cation cofactor.

References
PMID 16678169, PMID 21173190, PMID 22409430, PMID 18238778, PMID 24549054, PMID 7772607, PMID 14702039, PMID 17974005